One subsystem of AGORA2 Enterobacter sp MGH 8, a genome-scale metabolic model of Enterobacter sp MGH 8, version 2.01: 7 reactions and 9 genes.

- L-alanine + H+ + Pimeloyl-CoA ⇌ 8-Amino-7-oxononanoate + CO2 + CoA in the cytosol. 8-amino-7-oxononanoate synthase (EC 2.3.1.47), encoded by L354_RS16570.
- 8-Amino-7-oxononanoate + S-Adenosyl-L-methionine ⇌ S-Adenosyl-4-methylthio-2-oxobutanoate + 7,8-Diaminononanoate in the cytosol. adenosylmethionine-8-amino-7-oxononanoate transaminase (EC 2.6.1.62), encoded by L354_RS16580.
- ATP + CO2 + 7,8-Diaminononanoate → ADP + Dethiobiotin + 3 H+ + phosphate in the cytosol. dethiobiotin synthase (EC 6.3.3.3), encoded by L354_RS16560 or L354_RS13655.
- S-Adenosyl-L-methionine + Dethiobiotin + Sulfur → Biotin + 5-Deoxyadenosine + H+ + L-methionine in the cytosol. Biotin synthase (EC 2.8.1.6), encoded by L354_RS16575.
- d-biotin d-sulfoxide + H+ + NADH → Biotin + H2O + NAD+ in the cytosol. Biotin sulfoxide reductase (EC 1.-.-.-), encoded by L354_RS21930.
- d-biotin d-sulfoxide + H+ + NADPH → Biotin + H2O + NADP+ in the cytosol. Biotin sulfoxide reductase (EC 1.-.-.-), encoded by L354_RS21930.
- Holocarboxylase (biotin covalent bound to Lys residue of apoC) + ATP + Bicarbonate → ADP + Carboxybiotin-carboxyl-carrier protein + H+ + phosphate in the cytosol. biotin-carboxyl-carrier-protein:carbon-dioxide ligase (ADP-forming), encoded by L354_RS03900 and L354_RS02555 and L354_RS03895 and unknown gene.

Subsystem: Biotin metabolism